Fatty acid metabolism - Bordetella bronchiseptica 253
KEGG pathway bbh01212
Organism: Bordetella bronchiseptica 253 (Prokaryotes > Bacteria > Betaproteobacteria > Bordetella)
Genes are placed on KEGG's reference pathway by orthology. The organism may not use every step.
Class: Pathway map

## Fatty acid biosynthesis, elongation (module M00083, complete in this genome)
1) Acetyl-[acyl-carrier protein] + Malonyl-[acyl-carrier protein] => Acetoacetyl-[acp]. Acetyl-[acyl-carrier protein] + Malonyl-[acyl-carrier protein] <=> Acetoacetyl-[acp] + CO2 + Acyl-carrier protein (R04355, EC 2.3.1.179). Catalysed by 3-oxoacyl-[acyl-carrier-protein] synthase II: fabF (BN112_4661).
2) Acetoacetyl-[acp] => (3R)-3-Hydroxybutanoyl-[acyl-carrier protein]. (3R)-3-Hydroxybutanoyl-[acyl-carrier protein] + NADP+ <=> Acetoacetyl-[acp] + NADPH + H+ (R04533, EC 1.1.1.100). Catalysed by 3-oxoacyl-[acyl-carrier protein] reductase: fabG (BN112_0092), BN112_0283, BN112_1072, fabG (BN112_1449), BN112_1964, BN112_2257, BN112_2305, BN112_2826, BN112_2997, BN112_3078, BN112_3459, BN112_3642, fabG (BN112_3658), BN112_3737, BN112_4230, BN112_4265, BN112_4548, BN112_4592, fabG (BN112_4659), fabG (BN112_4751), BN112_4754.
3) (3R)-3-Hydroxybutanoyl-[acyl-carrier protein] => But-2-enoyl-[acyl-carrier protein]. (3R)-3-Hydroxybutanoyl-[acyl-carrier protein] <=> But-2-enoyl-[acyl-carrier protein] + H2O (R04428, EC 4.2.1.59). Catalysed by 3-hydroxyacyl-[acyl-carrier-protein] dehydratase: fabZ (BN112_0432).
4) But-2-enoyl-[acyl-carrier protein] => Butyryl-[acp]. Butyryl-[acp] + NAD+ <=> But-2-enoyl-[acyl-carrier protein] + NADH + H+ (R04429, EC 1.3.1.9). Catalysed by enoyl-[acyl-carrier protein] reductase I: fabI (BN112_2076), fabI (BN112_4134). Alternatively: Butyryl-[acp] + NADP+ <=> But-2-enoyl-[acyl-carrier protein] + NADPH + H+ (R04430, EC 1.3.1.10). Catalysed by enoyl-[acyl-carrier protein] reductase I: fabI.
5) Butyryl-[acp] + Malonyl-[acyl-carrier protein] => 3-Oxohexanoyl-[acp]. Butyryl-[acp] + Malonyl-[acyl-carrier protein] <=> 3-Oxohexanoyl-[acp] + CO2 + Acyl-carrier protein (R04952, EC 2.3.1.179). Catalysed by 3-oxoacyl-[acyl-carrier-protein] synthase II: fabF.
6) 3-Oxohexanoyl-[acp] => (3R)-3-Hydroxyhexanoyl-[acyl-carrier protein]. (3R)-3-Hydroxyhexanoyl-[acyl-carrier protein] + NADP+ <=> 3-Oxohexanoyl-[acp] + NADPH + H+ (R04953, EC 1.1.1.100). Catalysed by 3-oxoacyl-[acyl-carrier protein] reductase: fabG, BN112_0283, BN112_1072, BN112_1964, BN112_2257, BN112_2305, BN112_2826, BN112_2997, BN112_3078, BN112_3459, BN112_3642, BN112_3737, BN112_4230, BN112_4265, BN112_4548, BN112_4592, BN112_4754.
7) (3R)-3-Hydroxyhexanoyl-[acyl-carrier protein] => trans-Hex-2-enoyl-[acp]. (3R)-3-Hydroxyhexanoyl-[acyl-carrier protein] <=> trans-Hex-2-enoyl-[acp] + H2O (R04954, EC 4.2.1.59). Catalysed by 3-hydroxyacyl-[acyl-carrier-protein] dehydratase: fabZ.
8) trans-Hex-2-enoyl-[acp] => Hexanoyl-[acp]. Hexanoyl-[acp] + NAD+ <=> trans-Hex-2-enoyl-[acp] + NADH + H+ (R04955, EC 1.3.1.9). Catalysed by enoyl-[acyl-carrier protein] reductase I: fabI. Alternatively: Hexanoyl-[acp] + NADP+ <=> trans-Hex-2-enoyl-[acp] + NADPH + H+ (R04956, EC 1.3.1.10). Catalysed by enoyl-[acyl-carrier protein] reductase I: fabI.
9) Hexanoyl-[acp] + Malonyl-[acyl-carrier protein] => 3-Oxooctanoyl-[acp]. Hexanoyl-[acp] + Malonyl-[acyl-carrier protein] <=> 3-Oxooctanoyl-[acp] + CO2 + Acyl-carrier protein (R04957, EC 2.3.1.179). Catalysed by 3-oxoacyl-[acyl-carrier-protein] synthase II: fabF.
10) 3-Oxooctanoyl-[acp] => (3R)-3-Hydroxyoctanoyl-[acyl-carrier protein]. (3R)-3-Hydroxyoctanoyl-[acyl-carrier protein] + NADP+ <=> 3-Oxooctanoyl-[acp] + NADPH + H+ (R04536, EC 1.1.1.100). Catalysed by 3-oxoacyl-[acyl-carrier protein] reductase: fabG, BN112_0283, BN112_1072, BN112_1964, BN112_2257, BN112_2305, BN112_2826, BN112_2997, BN112_3078, BN112_3459, BN112_3642, BN112_3737, BN112_4230, BN112_4265, BN112_4548, BN112_4592, BN112_4754.
11) (3R)-3-Hydroxyoctanoyl-[acyl-carrier protein] => trans-Oct-2-enoyl-[acp]. (3R)-3-Hydroxyoctanoyl-[acyl-carrier protein] <=> trans-Oct-2-enoyl-[acp] + H2O (R04537, EC 4.2.1.59). Catalysed by 3-hydroxyacyl-[acyl-carrier-protein] dehydratase: fabZ.
12) trans-Oct-2-enoyl-[acp] => Octanoyl-[acp]. Octanoyl-[acp] + NAD+ <=> trans-Oct-2-enoyl-[acp] + NADH + H+ (R04958, EC 1.3.1.9). Catalysed by enoyl-[acyl-carrier protein] reductase I: fabI. Alternatively: Octanoyl-[acp] + NADP+ <=> trans-Oct-2-enoyl-[acp] + NADPH + H+ (R04959, EC 1.3.1.10). Catalysed by enoyl-[acyl-carrier protein] reductase I: fabI.
13) Octanoyl-[acp] + Malonyl-[acyl-carrier protein] => 3-Oxodecanoyl-[acp]. Octanoyl-[acp] + Malonyl-[acyl-carrier protein] <=> 3-Oxodecanoyl-[acp] + CO2 + Acyl-carrier protein (R04960, EC 2.3.1.179). Catalysed by 3-oxoacyl-[acyl-carrier-protein] synthase II: fabF.
14) 3-Oxodecanoyl-[acp] => (3R)-3-Hydroxydecanoyl-[acyl-carrier protein]. (3R)-3-Hydroxydecanoyl-[acyl-carrier protein] + NADP+ <=> 3-Oxodecanoyl-[acp] + NADPH (R04534, EC 1.1.1.100). Catalysed by 3-oxoacyl-[acyl-carrier protein] reductase: fabG, BN112_0283, BN112_1072, BN112_1964, BN112_2257, BN112_2305, BN112_2826, BN112_2997, BN112_3078, BN112_3459, BN112_3642, BN112_3737, BN112_4230, BN112_4265, BN112_4548, BN112_4592, BN112_4754.
15) (3R)-3-Hydroxydecanoyl-[acyl-carrier protein] => trans-Dec-2-enoyl-[acp]. (3R)-3-Hydroxydecanoyl-[acyl-carrier protein] <=> trans-Dec-2-enoyl-[acp] + H2O (R04535, EC 4.2.1.59). Catalysed by 3-hydroxyacyl-[acyl-carrier-protein] dehydratase: fabZ.
16) trans-Dec-2-enoyl-[acp] => Decanoyl-[acp]. Decanoyl-[acp] + NAD+ <=> trans-Dec-2-enoyl-[acp] + NADH + H+ (R04961, EC 1.3.1.9). Catalysed by enoyl-[acyl-carrier protein] reductase I: fabI. Alternatively: Decanoyl-[acp] + NADP+ <=> trans-Dec-2-enoyl-[acp] + NADPH + H+ (R04962, EC 1.3.1.10). Catalysed by enoyl-[acyl-carrier protein] reductase I: fabI.
17) Decanoyl-[acp] + Malonyl-[acyl-carrier protein] => 3-Oxododecanoyl-[acp]. Decanoyl-[acp] + Malonyl-[acyl-carrier protein] <=> 3-Oxododecanoyl-[acp] + CO2 + Acyl-carrier protein (R04963, EC 2.3.1.179). Catalysed by 3-oxoacyl-[acyl-carrier-protein] synthase II: fabF.
18) 3-Oxododecanoyl-[acp] => (3R)-3-Hydroxydodecanoyl-[acyl-carrier protein]. (3R)-3-Hydroxydodecanoyl-[acyl-carrier protein] + NADP+ <=> 3-Oxododecanoyl-[acp] + NADPH + H+ (R04964, EC 1.1.1.100). Catalysed by 3-oxoacyl-[acyl-carrier protein] reductase: fabG, BN112_0283, BN112_1072, BN112_1964, BN112_2257, BN112_2305, BN112_2826, BN112_2997, BN112_3078, BN112_3459, BN112_3642, BN112_3737, BN112_4230, BN112_4265, BN112_4548, BN112_4592, BN112_4754.
19) (3R)-3-Hydroxydodecanoyl-[acyl-carrier protein] => trans-Dodec-2-enoyl-[acp]. (3R)-3-Hydroxydodecanoyl-[acyl-carrier protein] <=> trans-Dodec-2-enoyl-[acp] + H2O (R04965, EC 4.2.1.59). Catalysed by 3-hydroxyacyl-[acyl-carrier-protein] dehydratase: fabZ.
20) trans-Dodec-2-enoyl-[acp] => Dodecanoyl-[acyl-carrier protein]. Dodecanoyl-[acyl-carrier protein] + NAD+ <=> trans-Dodec-2-enoyl-[acp] + NADH + H+ (R04724, EC 1.3.1.9). Catalysed by enoyl-[acyl-carrier protein] reductase I: fabI. Alternatively: Dodecanoyl-[acyl-carrier protein] + NADP+ <=> trans-Dodec-2-enoyl-[acp] + NADPH + H+ (R04725, EC 1.3.1.10). Catalysed by enoyl-[acyl-carrier protein] reductase I: fabI.
21) Dodecanoyl-[acyl-carrier protein] + Malonyl-[acyl-carrier protein] => 3-Oxotetradecanoyl-[acp]. Dodecanoyl-[acyl-carrier protein] + Malonyl-[acyl-carrier protein] <=> 3-Oxotetradecanoyl-[acp] + CO2 + Acyl-carrier protein (R04726, EC 2.3.1.179). Catalysed by 3-oxoacyl-[acyl-carrier-protein] synthase II: fabF.
22) 3-Oxotetradecanoyl-[acp] => (3R)-3-Hydroxytetradecanoyl-[acyl-carrier protein]. (3R)-3-Hydroxytetradecanoyl-[acyl-carrier protein] + NADP+ <=> 3-Oxotetradecanoyl-[acp] + NADPH + H+ (R04566, EC 1.1.1.100). Catalysed by 3-oxoacyl-[acyl-carrier protein] reductase: fabG, BN112_0283, BN112_1072, BN112_1964, BN112_2257, BN112_2305, BN112_2826, BN112_2997, BN112_3078, BN112_3459, BN112_3642, BN112_3737, BN112_4230, BN112_4265, BN112_4548, BN112_4592, BN112_4754.
23) (3R)-3-Hydroxytetradecanoyl-[acyl-carrier protein] => trans-Tetradec-2-enoyl-[acp]. (3R)-3-Hydroxytetradecanoyl-[acyl-carrier protein] <=> trans-Tetradec-2-enoyl-[acp] + H2O (R04568, EC 4.2.1.59). Catalysed by 3-hydroxyacyl-[acyl-carrier-protein] dehydratase: fabZ.
24) trans-Tetradec-2-enoyl-[acp] => Tetradecanoyl-[acp]. Tetradecanoyl-[acp] + NAD+ <=> trans-Tetradec-2-enoyl-[acp] + NADH + H+ (R04966, EC 1.3.1.9). Catalysed by enoyl-[acyl-carrier protein] reductase I: fabI. Alternatively: Tetradecanoyl-[acp] + NADP+ <=> trans-Tetradec-2-enoyl-[acp] + NADPH + H+ (R04967, EC 1.3.1.10). Catalysed by enoyl-[acyl-carrier protein] reductase I: fabI.
25) Tetradecanoyl-[acp] + Malonyl-[acyl-carrier protein] => 3-Oxohexadecanoyl-[acp]. Tetradecanoyl-[acp] + Malonyl-[acyl-carrier protein] <=> 3-Oxohexadecanoyl-[acp] + CO2 + Acyl-carrier protein (R04968, EC 2.3.1.179). Catalysed by 3-oxoacyl-[acyl-carrier-protein] synthase II: fabF.
26) 3-Oxohexadecanoyl-[acp] => (3R)-3-Hydroxypalmitoyl-[acyl-carrier protein]. (3R)-3-Hydroxypalmitoyl-[acyl-carrier protein] + NADP+ <=> 3-Oxohexadecanoyl-[acp] + NADPH + H+ (R04543, EC 1.1.1.100). Catalysed by 3-oxoacyl-[acyl-carrier protein] reductase: fabG, BN112_0283, BN112_1072, BN112_1964, BN112_2257, BN112_2305, BN112_2826, BN112_2997, BN112_3078, BN112_3459, BN112_3642, BN112_3737, BN112_4230, BN112_4265, BN112_4548, BN112_4592, BN112_4754.
27) (3R)-3-Hydroxypalmitoyl-[acyl-carrier protein] => trans-Hexadec-2-enoyl-[acp]. (3R)-3-Hydroxypalmitoyl-[acyl-carrier protein] <=> trans-Hexadec-2-enoyl-[acp] + H2O (R04544, EC 4.2.1.59). Catalysed by 3-hydroxyacyl-[acyl-carrier-protein] dehydratase: fabZ.
28) trans-Hexadec-2-enoyl-[acp] => Hexadecanoyl-[acp]. Hexadecanoyl-[acp] + NAD+ <=> trans-Hexadec-2-enoyl-[acp] + NADH + H+ (R04969, EC 1.3.1.9). Catalysed by enoyl-[acyl-carrier protein] reductase I: fabI. Alternatively: Hexadecanoyl-[acp] + NADP+ <=> trans-Hexadec-2-enoyl-[acp] + NADPH + H+ (R04970, EC 1.3.1.10). Catalysed by enoyl-[acyl-carrier protein] reductase I: fabI.

## beta-Oxidation (module M00087, complete in this genome)
1) Palmitoyl-CoA => trans-Hexadec-2-enoyl-CoA. Palmitoyl-CoA + FAD <=> trans-Hexadec-2-enoyl-CoA + FADH2 (R01279, EC 1.3.8.7, 1.3.99.-). Catalysed by acyl-CoA dehydrogenase: BN112_0094, BN112_0933, BN112_2188, BN112_2352, BN112_2820, BN112_2848, BN112_2858, BN112_3721, BN112_4008; acyl-CoA dehydrogenase: BN112_1719, BN112_4307.
2) trans-Hexadec-2-enoyl-CoA <=> (S)-3-Hydroxyhexadecanoyl-CoA. (S)-3-Hydroxyhexadecanoyl-CoA <=> trans-Hexadec-2-enoyl-CoA + H2O (R04738, EC 4.2.1.17). Catalysed by enoyl-CoA hydratase: BN112_3809; 3-hydroxyacyl-CoA dehydrogenase / enoyl-CoA hydratase / 3-hydroxybutyryl-CoA epimerase: BN112_1721.
3) (S)-3-Hydroxyhexadecanoyl-CoA <=> 3-Oxopalmitoyl-CoA. (S)-3-Hydroxyhexadecanoyl-CoA + NAD+ <=> 3-Oxopalmitoyl-CoA + NADH + H+ (R04737, EC 1.1.1.35). Catalysed by 3-hydroxyacyl-CoA dehydrogenase / enoyl-CoA hydratase / 3-hydroxybutyryl-CoA epimerase: BN112_1721; 3-hydroxyacyl-CoA dehydrogenase: BN112_1723.
4) 3-Oxopalmitoyl-CoA <=> Tetradecanoyl-CoA + Acetyl-CoA. Tetradecanoyl-CoA + Acetyl-CoA <=> CoA + 3-Oxopalmitoyl-CoA (R03991, EC 2.3.1.16). Catalysed by acetyl-CoA acyltransferase: BN112_1724, BN112_2364, BN112_3656.
5) Tetradecanoyl-CoA => trans-Tetradec-2-enoyl-CoA. Tetradecanoyl-CoA + FAD <=> trans-Tetradec-2-enoyl-CoA + FADH2 (R03990, EC 1.3.8.7, 1.3.99.-). Catalysed by acyl-CoA dehydrogenase: BN112_0094, BN112_0933, BN112_2188, BN112_2352, BN112_2820, BN112_2848, BN112_2858, BN112_3721, BN112_4008; acyl-CoA dehydrogenase: BN112_1719, BN112_4307.
6) trans-Tetradec-2-enoyl-CoA <=> (S)-3-Hydroxytetradecanoyl-CoA. (S)-3-Hydroxytetradecanoyl-CoA <=> trans-Tetradec-2-enoyl-CoA + H2O (R04740, EC 4.2.1.17). Catalysed by enoyl-CoA hydratase: BN112_3809; 3-hydroxyacyl-CoA dehydrogenase / enoyl-CoA hydratase / 3-hydroxybutyryl-CoA epimerase: BN112_1721.
7) (S)-3-Hydroxytetradecanoyl-CoA <=> 3-Oxotetradecanoyl-CoA. (S)-3-Hydroxytetradecanoyl-CoA + NAD+ <=> 3-Oxotetradecanoyl-CoA + NADH (R04739, EC 1.1.1.35). Catalysed by 3-hydroxyacyl-CoA dehydrogenase / enoyl-CoA hydratase / 3-hydroxybutyryl-CoA epimerase: BN112_1721; 3-hydroxyacyl-CoA dehydrogenase: BN112_1723.
8) 3-Oxotetradecanoyl-CoA <=> Lauroyl-CoA + Acetyl-CoA. Lauroyl-CoA + Acetyl-CoA <=> CoA + 3-Oxotetradecanoyl-CoA (R03858, EC 2.3.1.16). Catalysed by acetyl-CoA acyltransferase: BN112_1724, BN112_2364, BN112_3656.
9) Lauroyl-CoA => 2-trans-Dodecenoyl-CoA. Lauroyl-CoA + FAD <=> 2-trans-Dodecenoyl-CoA + FADH2 (R03857, EC 1.3.8.7, 1.3.99.-). Catalysed by acyl-CoA dehydrogenase: BN112_0094, BN112_0933, BN112_2188, BN112_2352, BN112_2820, BN112_2848, BN112_2858, BN112_3721, BN112_4008; acyl-CoA dehydrogenase: BN112_1719, BN112_4307.
10) 2-trans-Dodecenoyl-CoA <=> (S)-3-Hydroxydodecanoyl-CoA. (S)-3-Hydroxydodecanoyl-CoA <=> 2-trans-Dodecenoyl-CoA + H2O (R04170, EC 4.2.1.17). Catalysed by enoyl-CoA hydratase: BN112_3809; 3-hydroxyacyl-CoA dehydrogenase / enoyl-CoA hydratase / 3-hydroxybutyryl-CoA epimerase: BN112_1721.
11) (S)-3-Hydroxydodecanoyl-CoA <=> 3-Oxododecanoyl-CoA. (S)-3-Hydroxydodecanoyl-CoA + NAD+ <=> 3-Oxododecanoyl-CoA + NADH + H+ (R04741, EC 1.1.1.35). Catalysed by 3-hydroxyacyl-CoA dehydrogenase / enoyl-CoA hydratase / 3-hydroxybutyryl-CoA epimerase: BN112_1721; 3-hydroxyacyl-CoA dehydrogenase: BN112_1723.
12) 3-Oxododecanoyl-CoA <=> Decanoyl-CoA + Acetyl-CoA. Decanoyl-CoA + Acetyl-CoA <=> CoA + 3-Oxododecanoyl-CoA (R04742, EC 2.3.1.16). Catalysed by acetyl-CoA acyltransferase: BN112_1724, BN112_2364, BN112_3656.
13) Decanoyl-CoA => trans-Dec-2-enoyl-CoA. Decanoyl-CoA + FAD <=> trans-Dec-2-enoyl-CoA + FADH2 (R04754, EC 1.3.8.7, 1.3.99.-). Catalysed by acyl-CoA dehydrogenase: BN112_0094, BN112_0933, BN112_2188, BN112_2352, BN112_2820, BN112_2848, BN112_2858, BN112_3721, BN112_4008; acyl-CoA dehydrogenase: BN112_1719, BN112_4307.
14) trans-Dec-2-enoyl-CoA <=> (S)-Hydroxydecanoyl-CoA. (S)-Hydroxydecanoyl-CoA <=> trans-Dec-2-enoyl-CoA + H2O (R04744, EC 4.2.1.17). Catalysed by enoyl-CoA hydratase: BN112_3809; 3-hydroxyacyl-CoA dehydrogenase / enoyl-CoA hydratase / 3-hydroxybutyryl-CoA epimerase: BN112_1721.
15) (S)-Hydroxydecanoyl-CoA <=> 3-Oxodecanoyl-CoA. (S)-Hydroxydecanoyl-CoA + NAD+ <=> 3-Oxodecanoyl-CoA + NADH + H+ (R04743, EC 1.1.1.35). Catalysed by 3-hydroxyacyl-CoA dehydrogenase: BN112_1723.
16) 3-Oxodecanoyl-CoA <=> Octanoyl-CoA + Acetyl-CoA. Octanoyl-CoA + Acetyl-CoA <=> CoA + 3-Oxodecanoyl-CoA (R03778, EC 2.3.1.16). Catalysed by acetyl-CoA acyltransferase: BN112_1724, BN112_2364, BN112_3656.
17) Octanoyl-CoA => trans-Oct-2-enoyl-CoA. Octanoyl-CoA + FAD <=> trans-Oct-2-enoyl-CoA + FADH2 (R03777, EC 1.3.8.7, 1.3.99.-). Catalysed by acyl-CoA dehydrogenase: BN112_0094, BN112_0933, BN112_2188, BN112_2352, BN112_2820, BN112_2848, BN112_2858, BN112_3721, BN112_4008; acyl-CoA dehydrogenase: BN112_1719, BN112_4307.
18) trans-Oct-2-enoyl-CoA <=> (S)-3-Hydroxyoctanoyl-CoA. (S)-3-Hydroxyoctanoyl-CoA <=> trans-Oct-2-enoyl-CoA + H2O (R04746, EC 4.2.1.17). Catalysed by enoyl-CoA hydratase: BN112_3809; 3-hydroxyacyl-CoA dehydrogenase / enoyl-CoA hydratase / 3-hydroxybutyryl-CoA epimerase: BN112_1721.
19) (S)-3-Hydroxyoctanoyl-CoA <=> 3-Oxooctanoyl-CoA. (S)-3-Hydroxyoctanoyl-CoA + NAD+ <=> 3-Oxooctanoyl-CoA + NADH + H+ (R04745, EC 1.1.1.35). Catalysed by 3-hydroxyacyl-CoA dehydrogenase / enoyl-CoA hydratase / 3-hydroxybutyryl-CoA epimerase: BN112_1721; 3-hydroxyacyl-CoA dehydrogenase: BN112_1723.
20) 3-Oxooctanoyl-CoA <=> Hexanoyl-CoA + Acetyl-CoA. Hexanoyl-CoA + Acetyl-CoA <=> CoA + 3-Oxooctanoyl-CoA (R04747, EC 2.3.1.16). Catalysed by acetyl-CoA acyltransferase: BN112_1724, BN112_2364, BN112_3656.
21) Hexanoyl-CoA => trans-Hex-2-enoyl-CoA. Hexanoyl-CoA + FAD <=> trans-Hex-2-enoyl-CoA + FADH2 (R04751, EC 1.3.8.7, 1.3.99.-). Catalysed by acyl-CoA dehydrogenase: BN112_0094, BN112_0933, BN112_2188, BN112_2352, BN112_2820, BN112_2848, BN112_2858, BN112_3721, BN112_4008; acyl-CoA dehydrogenase: BN112_1719, BN112_4307.
22) trans-Hex-2-enoyl-CoA <=> (S)-Hydroxyhexanoyl-CoA. (S)-Hydroxyhexanoyl-CoA <=> trans-Hex-2-enoyl-CoA + H2O (R04749, EC 4.2.1.17). Catalysed by enoyl-CoA hydratase: BN112_3809; 3-hydroxyacyl-CoA dehydrogenase / enoyl-CoA hydratase / 3-hydroxybutyryl-CoA epimerase: BN112_1721.
23) (S)-Hydroxyhexanoyl-CoA <=> 3-Oxohexanoyl-CoA. (S)-Hydroxyhexanoyl-CoA + NAD+ <=> 3-Oxohexanoyl-CoA + NADH + H+ (R04748, EC 1.1.1.35). Catalysed by 3-hydroxyacyl-CoA dehydrogenase / enoyl-CoA hydratase / 3-hydroxybutyryl-CoA epimerase: BN112_1721; 3-hydroxyacyl-CoA dehydrogenase: BN112_1723.
24) 3-Oxohexanoyl-CoA <=> Butanoyl-CoA + Acetyl-CoA. Acetyl-CoA + Butanoyl-CoA <=> CoA + 3-Oxohexanoyl-CoA (R01177, EC 2.3.1.16, 2.3.1.9). Catalysed by acetyl-CoA C-acetyltransferase: BN112_0577, BN112_0942, BN112_1167, BN112_1720, BN112_2770, BN112_2825, BN112_2861, BN112_2875, BN112_3478, BN112_4165, BN112_4817; acetyl-CoA acyltransferase: BN112_1724, BN112_2364, BN112_3656.
25) Butanoyl-CoA <=> Crotonoyl-CoA. Butanoyl-CoA + FAD <=> FADH2 + Crotonoyl-CoA (R01175, EC 1.3.8.7, 1.3.99.-). Catalysed by acyl-CoA dehydrogenase: BN112_0094, BN112_0933, BN112_2188, BN112_2352, BN112_2820, BN112_2848, BN112_2858, BN112_3721, BN112_4008; acyl-CoA dehydrogenase: BN112_1719, BN112_4307.
26) Crotonoyl-CoA <=> (S)-3-Hydroxybutanoyl-CoA. (S)-3-Hydroxybutanoyl-CoA <=> Crotonoyl-CoA + H2O (R03026, EC 4.2.1.17). Catalysed by enoyl-CoA hydratase: BN112_3809; 3-hydroxyacyl-CoA dehydrogenase / enoyl-CoA hydratase / 3-hydroxybutyryl-CoA epimerase: BN112_1721.
27) (S)-3-Hydroxybutanoyl-CoA <=> Acetoacetyl-CoA. (S)-3-Hydroxybutanoyl-CoA + NAD+ <=> Acetoacetyl-CoA + NADH + H+ (R01975, EC 1.1.1.35). Catalysed by 3-hydroxyacyl-CoA dehydrogenase / enoyl-CoA hydratase / 3-hydroxybutyryl-CoA epimerase: BN112_1721; 3-hydroxyacyl-CoA dehydrogenase: BN112_1723.
28) Acetoacetyl-CoA <=> Acetyl-CoA. 2 Acetyl-CoA <=> CoA + Acetoacetyl-CoA (R00238, EC 2.3.1.16, 2.3.1.9). Catalysed by acetyl-CoA C-acetyltransferase: BN112_0577, BN112_0942, BN112_1167, BN112_1720, BN112_2770, BN112_2825, BN112_2861, BN112_2875, BN112_3478, BN112_4165, BN112_4817; acetyl-CoA acyltransferase: BN112_1724, BN112_2364, BN112_3656.

## Fatty acid biosynthesis, initiation (module M00082, complete in this genome)
1) Acetyl-CoA => Malonyl-CoA. ATP + Acetyl-CoA + HCO3- <=> ADP + Orthophosphate + Malonyl-CoA (R00742, EC 6.4.1.2). Catalysed by acetyl-CoA carboxylase, biotin carboxylase subunit: accC (BN112_0505), accC (BN112_1884), accC (BN112_3687), fabG (BN112_4033); acetyl-CoA carboxylase carboxyl transferase subunit alpha: accA (BN112_1778); acetyl-CoA carboxylase carboxyl transferase subunit beta: accD (BN112_4643); acetyl-CoA carboxylase biotin carboxyl carrier protein: madF (BN112_0504), BN112_1882, BN112_1890, accB (BN112_3688), BN112_3689, fabE (BN112_4032).
2) Malonyl-CoA => Malonyl-[acyl-carrier protein]. Malonyl-CoA + Acyl-carrier protein <=> CoA + Malonyl-[acyl-carrier protein] (R01626, EC 2.3.1.39). Catalysed by [acyl-carrier-protein] S-malonyltransferase: fabD (BN112_4658).
3) From the substrate of step 1: Acetyl-CoA => Acetyl-[acyl-carrier protein]. Reaction R01624. No gene is listed for this step.
4) Acetyl-[acyl-carrier protein] + Malonyl-[acyl-carrier protein] => Acetoacetyl-[acp]. Reaction R04355 (fabF), as in step 1 of module M00083.
- Alternative to steps 3-4: Acetyl-CoA + Malonyl-[acyl-carrier protein] => Acetoacetyl-[acp]. Acetyl-CoA + Malonyl-[acyl-carrier protein] <=> Acetoacetyl-[acp] + CoA + CO2 (R10707, EC 2.3.1.180). Catalysed by 3-oxoacyl-[acyl-carrier-protein] synthase III: BN112_3305, fabH (BN112_4657).

## Further reactions
- Hexadecanoic acid => Palmitoyl-CoA. ATP + Hexadecanoic acid + CoA <=> AMP + Palmitoyl-CoA + Diphosphate (R01280, EC 6.2.1.3). Catalysed by long-chain-fatty-acid---CoA ligase: BN112_0118, fadD (BN112_1726), BN112_2286, BN112_2778, BN112_3071, BN112_3184, fadD2 (BN112_4240).
- Hexadecanoyl-[acp] => 3-Oxostearoyl-[acp]. Hexadecanoyl-[acp] + Malonyl-[acyl-carrier protein] <=> 3-Oxostearoyl-[acp] + Acyl-carrier protein + CO2 (R07762, EC 2.3.1.179). Catalysed by 3-oxoacyl-[acyl-carrier-protein] synthase II: fabF.
- 3-Oxostearoyl-[acp] => (3R)-3-Hydroxyoctadecanoyl-[acyl-carrier protein]. 3-Oxostearoyl-[acp] + NADPH + H+ <=> (3R)-3-Hydroxyoctadecanoyl-[acyl-carrier protein] + NADP+ (R07763, EC 1.1.1.100). Catalysed by 3-oxoacyl-[acyl-carrier protein] reductase: fabG, BN112_0283, BN112_1072, BN112_1964, BN112_2257, BN112_2305, BN112_2826, BN112_2997, BN112_3078, BN112_3459, BN112_3642, BN112_3737, BN112_4230, BN112_4265, BN112_4548, BN112_4592, BN112_4754.
- (3R)-3-Hydroxyoctadecanoyl-[acyl-carrier protein] => (2E)-Octadecenoyl-[acp]. (3R)-3-Hydroxyoctadecanoyl-[acyl-carrier protein] <=> (2E)-Octadecenoyl-[acp] + H2O (R07764, EC 2.3.1.-, 4.2.1.-). Catalysed by 3-hydroxyacyl-[acyl-carrier-protein] dehydratase: fabZ.
- (2E)-Octadecenoyl-[acp] => Octadecanoyl-[acyl-carrier protein]. (2E)-Octadecenoyl-[acp] + NADH + H+ <=> Octadecanoyl-[acyl-carrier protein] + NAD+ (R07765, EC 1.3.1.9). Catalysed by enoyl-[acyl-carrier protein] reductase I: fabI.
- Links Stearoyl-CoA and Oleoyl-CoA. Stearoyl-CoA + 2 Ferrocytochrome b5 + Oxygen + 2 H+ <=> Oleoyl-CoA + 2 Ferricytochrome b5 + 2 H2O (R02222, EC 1.14.19.1). Catalysed by stearoyl-CoA desaturase (Delta-9 desaturase): BN112_1340.

## Modules complete in this genome
- beta-Oxidation, acyl-CoA synthesis (M00086)
- Fatty acid biosynthesis, initiation (M00082)
- Fatty acid biosynthesis, elongation (M00083)
- beta-Oxidation (M00087)
